One subsystem of filtered-Reactions.tbl (DriesClose/Validation-PaRMMoSaHN), a genome-scale metabolic model of an organism or community that the file does not name: 17 reactions and 2 genes.

reaction | equation | compartment | EC | gene rule | PMID
sn-Glycerol-3-phosphate:NAD+ 2-oxidoreductase | H+ + NADH + Glycerone-phosphate -> NAD + Glycerol-3-phosphate | cytosol | 1.1.1.8 | KDHFCO_05840 | -
sn-Glycerol-3-phosphate:NADP+ 2-oxidoreductase | H+ + NADPH + Glycerone-phosphate -> NADP + Glycerol-3-phosphate | cytosol | 1.1.1.94 | KDHFCO_05840 | -
CTP:phosphatidate cytidyltransferase | CTP + 1,2-diacyl-sn-glycerol 3-phosphate <-> PPi + H+ + CDP-diacylglycerol | cytosol | 2.7.7.41 | KDHFCO_12530 | -
CDP-diacylglycerol synthetase (n-C12:0) | CTP + 1,2-didodecanoyl-sn-glycerol 3-phosphate -> PPi + H+ + CDP-1,2-didodecanoylglycerol | cytosol | 2.7.7.41 | KDHFCO_12530 | -
CDP-diacylglycerol synthetase (n-C14:0) | CTP + 1,2-ditetradecanoyl-sn-glycerol 3-phosphate -> PPi + H+ + CDP-1,2-ditetradecanoylglycerol | cytosol | 2.7.7.41 | KDHFCO_12530 | -
CDP-diacylglycerol synthetase (n-C14:1) | CTP + 1,2-ditetradec-7-enoyl-sn-glycerol 3-phosphate -> PPi + H+ + CDP-1,2-ditetradec-7-enoylglycerol | cytosol | 2.7.7.41 | KDHFCO_12530 | -
CDP-diacylglycerol synthetase (n-C16:0) | CTP + 1,2-dihexadecanoyl-sn-glycerol 3-phosphate -> PPi + H+ + CDP-1,2-dihexadecanoylglycerol | cytosol | 2.7.7.41 | KDHFCO_12530 | -
CDP-diacylglycerol synthetase (n-C16:1) | CTP + 1,2-dihexadec-9-enoyl-sn-glycerol 3-phosphate -> PPi + H+ + CDP-1,2-dihexadec-9-enoylglycerol | cytosol | 2.7.7.41 | KDHFCO_12530 | -
CDP-diacylglycerol synthetase (n-C18:0) | CTP + 1,2-dioctadecanoyl-sn-glycerol 3-phosphate -> PPi + H+ + CDP-1,2-dioctadecanoylglycerol | cytosol | 2.7.7.41 | KDHFCO_12530 | -
CDP-diacylglycerol synthetase (n-C18:1) | CTP + 1,2-dioctadec-11-enoyl-sn-glycerol 3-phosphate -> PPi + H+ + CDP-1,2-dioctadec-11-enoylglycerol | cytosol | 2.7.7.41 | KDHFCO_12530 | -
isoheptadecanoyl-phosphatidate cytidylyltransferase | CTP + 1,2-diisoheptadecanoyl-sn-glycerol 3-phosphate <-> PPi + H+ + CDP-1,2-diisoheptadecanoylglycerol | cytosol | 2.7.7.41 | KDHFCO_12530 | -
anteisoheptadecanoyl-phosphatidate cytidylyltransferase | CTP + 1,2-dianteisoheptadecanoyl-sn-glycerol 3-phosphate <-> PPi + H+ + CDP-1,2-dianteisoheptadecanoylglycerol | cytosol | 2.7.7.41 | KDHFCO_12530 | -
isotetradecanoyl-phosphatidate cytidylyltransferase | CTP + 1,2-diisotetradecanoyl-sn-glycerol 3-phosphate <-> PPi + H+ + CDP-1,2-diisotetradecanoylglycerol | cytosol | 2.7.7.41 | KDHFCO_12530 | -
isopentadecanoyl-phosphatidate cytidylyltransferase | CTP + 1,2-diisopentadecanoyl-sn-glycerol 3-phosphate <-> PPi + H+ + CDP-1,2-diisopentadecanoylglycerol | cytosol | 2.7.7.41 | KDHFCO_12530 | -
anteisopentadecanoyl-phosphatidate cytidylyltransferase | CTP + 1,2-dianteisopentadecanoyl-sn-glycerol 3-phosphate <-> PPi + H+ + CDP-1,2-dianteisopentadecanoylglycerol | cytosol | 2.7.7.41 | KDHFCO_12530 | -
isohexadecanoyl-phosphatidate cytidylyltransferase | CTP + 1,2-diisohexadecanoyl-sn-glycerol 3-phosphate <-> PPi + H+ + CDP-1,2-diisohexadecanoylglycerol | cytosol | 2.7.7.41 | KDHFCO_12530 | -
CDP-2-O-(3'-hydroxy)geranyl-3-O-geranyl-sn-glycerol synthase | CTP + 2-O-(3’-hydroxy)geranyl-3-O-geranyl-sn-glycerol -> PPi + CDP-2-O-(3’-hydroxy)geranyl-3-O-geranyl-sn-glycerol | cytosol | 2.7.7.41 | KDHFCO_12530 | -

Subsystem: CDP-diacylglycerol biosynthesis III